One subsystem of 544645.0 (lanl/friendlyNets), a genome-scale metabolic model of Butyricimonas virosa: 3 reactions and 8 genes.
The model file names no subsystems; reactions are grouped by the subsystem or pathway that their identifiers have in BiGG, VMH, KEGG or MetaCyc, so a group may be only a fragment of its pathway.

- D-Tagatose 6-phosphate + ATP => D-Tagatose 1,6-biphosphate + ADP + H+ in the cytosol. ATP:D-tagatose-6-phosphate 1-phosphotransferase (EC 2.7.1.11, 2.7.1.144, 2.7.1.56), encoded by QRO49751.1 or QRO49503.1.
- UDP-glucose <=> UDP-galactose in the cytosol. UDPglucose 4-epimerase (EC 5.1.3.2), encoded by QRO49092.1 or QRO50499.1 or QRO49827.1 or QRO49085.1 or QRO51720.1.
- ATP + Galactose => D-Galactose 1-phosphate + ADP + H+ in the cytosol. ATP:D-galactose 1-phosphotransferase (EC 2.7.1.6), encoded by QRO51266.1.

Subsystem: Galactose metabolism